Pathway: Biosynthesis of secondary metabolites - Candidatus Nitrohelix vancouverensis (part 2 of 2)
KEGG pathway nva01110
Organism: Candidatus Nitrohelix vancouverensis (Prokaryotes > Bacteria > Nitrospinota > Nitrohelix)
Projected from a reference pathway through KEGG orthologs, so not all of it need apply to this organism.
Only part of this genome's gene assignments is listed here.

Further reactions:
* D-Ribulose 5-phosphate <=> L-3,4-Dihydroxybutan-2-one 4-phosphate. D-Ribulose 5-phosphate <=> L-3,4-Dihydroxybutan-2-one 4-phosphate + Formate (R07281, EC 4.1.99.12). Catalysed by 3,4-dihydroxy 2-butanone 4-phosphate synthase / GTP cyclohydrolase II: G3M78_08710.
* Riboflavin <=> FMN. ATP + Riboflavin <=> ADP + FMN (R00549, EC 2.7.1.26). Catalysed by riboflavin kinase / FMN adenylyltransferase: G3M78_03330.
* FMN <=> FAD. ATP + FMN <=> Diphosphate + FAD (R00161, EC 2.7.7.2). Catalysed by riboflavin kinase / FMN adenylyltransferase: G3M78_03330.
* Demethylmenaquinol <=> Menaquinol. Demethylmenaquinol + S-Adenosyl-L-methionine <=> Menaquinol + S-Adenosyl-L-homocysteine (R09736, EC 2.1.1.163). Catalysed by demethylmenaquinone methyltransferase / 2-methoxy-6-polyprenyl-1,4-benzoquinol methylase: ubiE (G3M78_11090).
* 4-Hydroxybenzoate + all-trans-Polyprenyl diphosphate <=> 4-Hydroxy-3-polyprenylbenzoate. all-trans-Polyprenyl diphosphate + 4-Hydroxybenzoate <=> 4-Hydroxy-3-polyprenylbenzoate + Diphosphate (R05000, EC 2.5.1.39). Catalysed by 4-hydroxybenzoate polyprenyltransferase: ubiA (G3M78_10090).
* 4-Hydroxy-3-polyprenylbenzoate <=> 2-Polyprenylphenol. 2-Polyprenylphenol + CO2 <=> 4-Hydroxy-3-polyprenylbenzoate (R04985, EC 4.1.1.98). Catalysed by 4-hydroxy-3-polyprenylbenzoate decarboxylase: G3M78_09145.
* 2-Methoxy-6-all-trans-polyprenyl-1,4-benzoquinol <=> 5-Methoxy-2-methyl-3-(all-trans-polyprenyl)benzene-1,4-diol. S-Adenosyl-L-methionine + 2-Methoxy-6-all-trans-polyprenyl-1,4-benzoquinol <=> S-Adenosyl-L-homocysteine + 5-Methoxy-2-methyl-3-(all-trans-polyprenyl)benzene-1,4-diol (R09737, EC 2.1.1.201). Catalysed by demethylmenaquinone methyltransferase / 2-methoxy-6-polyprenyl-1,4-benzoquinol methylase: ubiE.
* 3,4-Dihydroxy-L-phenylalanine <=> 4,5-seco-Dopa. 3,4-Dihydroxy-L-phenylalanine + Oxygen <=> 4,5-seco-Dopa (R08836, EC 1.13.11.-). Catalysed by 4,5-DOPA dioxygenase extradiol: ygiD (G3M78_08330).
* D-Fructose 6-phosphate <=> D-Mannose 6-phosphate. D-Mannose 6-phosphate <=> D-Fructose 6-phosphate (R00772, EC 5.3.1.8). Catalysed by mannose-1-phosphate guanylyltransferase / mannose-6-phosphate isomerase: G3M78_12965.
* D-Mannose 6-phosphate <=> D-Mannose 1-phosphate (R01818, EC 5.4.2.8). Catalysed by phosphomannomutase / phosphoglucomutase: G3M78_06170.
* D-Mannose 1-phosphate <=> GDP-mannose. GTP + D-Mannose 1-phosphate <=> Diphosphate + GDP-mannose (R00885, EC 2.7.7.13). Catalysed by mannose-1-phosphate guanylyltransferase / mannose-6-phosphate isomerase: G3M78_12965.
* Uroporphyrinogen III <=> Precorrin 2. 2 S-Adenosyl-L-methionine + Uroporphyrinogen III <=> 2 S-Adenosyl-L-homocysteine + Precorrin 2 (R03194, EC 2.1.1.107). Catalysed by uroporphyrinogen III methyltransferase / synthase: cobA.
* Indoleglycerol phosphate <=> Indole. Indoleglycerol phosphate <=> Indole + D-Glyceraldehyde 3-phosphate (R02340, EC 4.2.1.20). Catalysed by tryptophan synthase beta chain: trpB.
* Phosphoenolpyruvate <=> 3-Phosphonopyruvate (R00661, EC 5.4.2.9). Catalysed by phosphoenolpyruvate phosphomutase / 2-hydroxyethylphosphonate cytidylyltransferase: aepX (G3M78_13645).
* 3-Phosphonopyruvate <=> Phosphonoacetaldehyde. 3-Phosphonopyruvate <=> Phosphonoacetaldehyde + CO2 (R04053, EC 4.1.1.82). Catalysed by phosphonopyruvate decarboxylase: aepY (G3M78_03285).
* 2-Hydroxyethylphosphonate <=> Cytidine 5'-{[hydroxy(2-hydroxyethyl)phosphonoyl]phosphate}. 2-Hydroxyethylphosphonate + CTP <=> Cytidine 5'-{[hydroxy(2-hydroxyethyl)phosphonoyl]phosphate} + Diphosphate (R12498, EC 2.7.7.104). Catalysed by phosphoenolpyruvate phosphomutase / 2-hydroxyethylphosphonate cytidylyltransferase: aepX.
* (S)-Malate <=> Oxaloacetate. (S)-Malate + NAD+ <=> Oxaloacetate + NADH + H+ (R00342, EC 1.1.1.37). Catalysed by malate dehydrogenase: mdh (G3M78_06015).
* 3-Methyl-2-oxobutanoic acid <=> 2-Dehydropantoate. 5,10-Methylenetetrahydrofolate + 3-Methyl-2-oxobutanoic acid + H2O <=> Tetrahydrofolate + 2-Dehydropantoate (R01226, EC 2.1.2.11). Catalysed by 3-methyl-2-oxobutanoate hydroxymethyltransferase: panB (G3M78_10425).
* Prephenate <=> Phenylpyruvate. Prephenate <=> Phenylpyruvate + H2O + CO2 (R01373, EC 4.2.1.51). Catalysed by chorismate mutase / prephenate dehydratase: pheA.
* Phenylpyruvate <=> L-Phenylalanine. L-Phenylalanine + 2-Oxoglutarate <=> Phenylpyruvate + L-Glutamate (R00694, EC 2.6.1.1, 2.6.1.9). Catalysed by histidinol-phosphate aminotransferase: hisC; aspartate aminotransferase: G3M78_05440.
* L-Ornithine <=> D-Ornithine (R00672, EC 5.1.1.12). Catalysed by ornithine racemase: G3M78_08265.
* L-Arogenate <=> L-Phenylalanine. L-Arogenate <=> L-Phenylalanine + H2O + CO2 (R00691, EC 4.2.1.51). Catalysed by chorismate mutase / prephenate dehydratase: pheA.
* Acyl-carrier protein + Malonyl-CoA <=> Malonyl-[acyl-carrier protein]. Malonyl-CoA + Acyl-carrier protein <=> CoA + Malonyl-[acyl-carrier protein] (R01626, EC 2.3.1.39). Catalysed by [acyl-carrier-protein] S-malonyltransferase: fabD (G3M78_10855).
* Acetyl-CoA <=> Malonyl-CoA. ATP + Acetyl-CoA + HCO3- <=> ADP + Orthophosphate + Malonyl-CoA (R00742, EC 6.4.1.2). Catalysed by acetyl-CoA carboxylase carboxyl transferase subunit alpha: G3M78_15010; acetyl-CoA carboxylase carboxyl transferase subunit beta: G3M78_12370.
* Acetate <=> Acetyl-CoA. ATP + Acetate + CoA <=> AMP + Diphosphate + Acetyl-CoA (R00235, EC 6.2.1.1). Catalysed by acetyl-CoA synthetase: acs (G3M78_10785).
* Malonyl-CoA <=> Dodecanoyl-[acyl-carrier protein]. Malonyl-CoA + Acetyl-CoA <=> Dodecanoyl-[acyl-carrier protein] (R11671). Catalysed by [acyl-carrier-protein] S-malonyltransferase: fabD.
* L-Aspartate <=> Oxaloacetate. L-Aspartate + 2-Oxoglutarate <=> Oxaloacetate + L-Glutamate (R00355, EC 2.6.1.1). Catalysed by aspartate aminotransferase: G3M78_05440.
* Oxaloacetate <=> Phosphoenolpyruvate. ATP + Oxaloacetate <=> ADP + Phosphoenolpyruvate + CO2 (R00341, EC 4.1.1.49). Catalysed by phosphoenolpyruvate carboxykinase (ATP): G3M78_06215.
* Pyruvate <=> Phosphoenolpyruvate. ATP + Pyruvate <=> ADP + Phosphoenolpyruvate (R00200, EC 2.7.1.40). Catalysed by pyruvate kinase: pyk (G3M78_15325).
* Pyruvate <=> Acetyl-CoA. Pyruvate + CoA + NAD+ <=> Acetyl-CoA + CO2 + NADH + H+ (R00209, EC 1.2.1.104). Catalysed by dihydrolipoyl dehydrogenase: lpdA, G3M78_11995.
* Pyruvate <=> Acetyl-CoA. 2 Reduced ferredoxin + Acetyl-CoA + CO2 + 2 H+ <=> 2 Oxidized ferredoxin + Pyruvate + CoA (R01196, EC 1.2.7.1). Catalysed by pyruvate ferredoxin oxidoreductase alpha subunit: G3M78_05825, G3M78_08855; pyruvate ferredoxin oxidoreductase beta subunit: G3M78_05830, G3M78_08850; pyruvate ferredoxin oxidoreductase delta subunit: G3M78_05840; pyruvate ferredoxin oxidoreductase gamma subunit: G3M78_05835, G3M78_08845.
* L-Tyrosine <=> 3-(4-Hydroxyphenyl)pyruvate. L-Tyrosine + 2-Oxoglutarate <=> 3-(4-Hydroxyphenyl)pyruvate + L-Glutamate (R00734, EC 2.6.1.1, 2.6.1.9). Catalysed by histidinol-phosphate aminotransferase: hisC; aspartate aminotransferase: G3M78_05440.
* Dimethylallyl diphosphate <=> 1-Hydroxy-2-methyl-2-butenyl 4-diphosphate. Dimethylallyl diphosphate + 2 Oxidized ferredoxin + H2O <=> 1-Hydroxy-2-methyl-2-butenyl 4-diphosphate + 2 Reduced ferredoxin + 2 H+ (R08210, EC 1.17.7.4). Catalysed by 4-hydroxy-3-methylbut-2-en-1-yl diphosphate reductase: ispH.
* 3-[(1-Carboxyvinyl)oxy]benzoate <=> 6-Amino-6-deoxyfutalosine. S-Adenosyl-L-methionine + 3-[(1-Carboxyvinyl)oxy]benzoate + H2O <=> 6-Amino-6-deoxyfutalosine + L-Methionine + HCO3- (R10667, EC 2.5.1.120). Catalysed by aminodeoxyfutalosine synthase: mqnE (G3M78_10095).
* Dehypoxanthine futalosine <=> Cyclic dehypoxanthine futalosine. Dehypoxanthine futalosine + S-Adenosyl-L-methionine <=> Cyclic dehypoxanthine futalosine + 5'-Deoxyadenosine + L-Methionine (R08588, EC 1.21.98.1). Catalysed by cyclic dehypoxanthinyl futalosine synthase: mqnC (G3M78_06180).
* 2-Oxoglutarate <=> Succinyl-CoA. 2-Oxoglutarate + CoA + NAD+ <=> Succinyl-CoA + CO2 + NADH + H+ (R08549, EC 1.2.1.105). Catalysed by dihydrolipoyl dehydrogenase: lpdA, G3M78_11995.
* L-Glutamate <=> L-Glutamyl 5-phosphate. ATP + L-Glutamate <=> ADP + L-Glutamyl 5-phosphate (R00239, EC 2.7.2.11). Catalysed by glutamate 5-kinase: proB (G3M78_14270).
* L-Glutamate <=> N-Acetyl-L-glutamate. Acetyl-CoA + L-Glutamate <=> CoA + N-Acetyl-L-glutamate (R00259, EC 2.3.1.1). Catalysed by glutamate N-acetyltransferase / amino-acid N-acetyltransferase: argJ (G3M78_00205).
* N-Acetyl-L-glutamate <=> N-Acetyl-L-glutamate 5-phosphate. ATP + N-Acetyl-L-glutamate <=> ADP + N-Acetyl-L-glutamate 5-phosphate (R02649, EC 2.7.2.8). Catalysed by acetylglutamate kinase: argB (G3M78_13065).
* L-Glutamate + L-Aspartate 4-semialdehyde <=> 2-Oxoglutarate + L-2,4-Diaminobutanoate (R06977, EC 2.6.1.76). Catalysed by diaminobutyrate-2-oxoglutarate transaminase: ectB (G3M78_02745).
* Uroporphyrinogen I <=> Coproporphyrinogen I. Uroporphyrinogen I <=> Coproporphyrinogen I + 4 CO2 (R04972, EC 4.1.1.37). Catalysed by uroporphyrinogen decarboxylase: hemE.
* Coproporphyrinogen III <=> Coproporphyrin III. Coproporphyrinogen III + 3 Oxygen <=> Coproporphyrin III + 3 Hydrogen peroxide (R04178, EC 1.3.3.15). Catalysed by protoporphyrinogen/coproporphyrinogen III oxidase: hemG.
* 3-Phospho-D-glycerate <=> 3-Phospho-D-glyceroyl phosphate. ATP + 3-Phospho-D-glycerate <=> ADP + 3-Phospho-D-glyceroyl phosphate (R01512, EC 2.7.2.3). Catalysed by phosphoglycerate kinase: G3M78_11715.
* 3-Phospho-D-glycerate <=> 3-Phosphonooxypyruvate. 3-Phospho-D-glycerate + NAD+ <=> 3-Phosphonooxypyruvate + NADH + H+ (R01513, EC 1.1.1.95). Catalysed by D-3-phosphoglycerate dehydrogenase / 2-oxoglutarate reductase: G3M78_06575.
* L-Serine <=> O-Phospho-L-serine. O-Phospho-L-serine + H2O <=> L-Serine + Orthophosphate (R00582, EC 3.1.3.3). Catalysed by phosphoserine phosphatase: serB (G3M78_12160); phosphoserine / homoserine phosphotransferase: thrH.
* 2-Oxo-5-methylthiopentanoic acid <=> Homomethionine. 2-Oxo-5-methylthiopentanoic acid + L-Amino acid <=> Homomethionine + 2-Oxo acid (R08622, EC 2.6.1.-). Catalysed by branched-chain amino acid aminotransferase: G3M78_11025.
* 2-Phospho-D-glycerate <=> Phosphoenolpyruvate. 2-Phospho-D-glycerate <=> Phosphoenolpyruvate + H2O (R00658, EC 4.2.1.11). Catalysed by enolase 1/2/3: eno (G3M78_10620).
* 2-Phospho-D-glycerate <=> 3-Phospho-D-glycerate (R01518, EC 5.4.2.11, 5.4.2.12). Catalysed by 2,3-bisphosphoglycerate-dependent phosphoglycerate mutase: gpmA (G3M78_00635); 2,3-bisphosphoglycerate-independent phosphoglycerate mutase: G3M78_00280.
* Ammonia <=> L-Glutamine. L-Glutamine + H2O <=> L-Glutamate + Ammonia (R00256, EC 3.5.1.2, 6.3.5.5). Catalysed by carbamoyl-phosphate synthase large subunit: carB; carbamoyl-phosphate synthase small subunit: carA; phosphoribosylformylglycinamidine synthase subunit PurQ / glutaminase: purQ (G3M78_04910).
* L-Proline <=> (S)-1-Pyrroline-5-carboxylate. L-Proline + NAD+ <=> (S)-1-Pyrroline-5-carboxylate + NADH + H+ (R01248, EC 1.5.1.2). Catalysed by pyrroline-5-carboxylate reductase: proC (G3M78_14460).
* L-Proline <=> (S)-1-Pyrroline-5-carboxylate. L-Proline + NADP+ <=> (S)-1-Pyrroline-5-carboxylate + NADPH + H+ (R01251, EC 1.5.1.2). Catalysed by pyrroline-5-carboxylate reductase: proC.
* CDP-diacylglycerol <=> Phosphatidylserine. CDP-diacylglycerol + L-Serine <=> CMP + Phosphatidylserine (R01800, EC 2.7.8.8). Catalysed by CDP-diacylglycerol---serine O-phosphatidyltransferase: pssA (G3M78_12365).
* Phosphatidylserine <=> Phosphatidylethanolamine. Phosphatidylserine <=> Phosphatidylethanolamine + CO2 (R02055, EC 4.1.1.65). Catalysed by phosphatidylserine decarboxylase: G3M78_12360.
* ADP <=> ATP. ATP + NDP <=> ADP + Nucleoside triphosphate (R00331, EC 2.7.4.6). Catalysed by nucleoside-diphosphate kinase: ndk (G3M78_08835).
* sn-Glycerol 3-phosphate <=> 1-Acyl-sn-glycerol 3-phosphate. Acyl phosphate + sn-Glycerol 3-phosphate <=> 1-Acyl-sn-glycerol 3-phosphate + Orthophosphate (R12241, EC 2.3.1.275). Catalysed by acyl phosphate:glycerol-3-phosphate acyltransferase: plsY (G3M78_14090).
* D-Ribulose 5-phosphate <=> D-Xylulose 5-phosphate (R01529, EC 5.1.3.1). Catalysed by ribulose-phosphate 3-epimerase: G3M78_10485.
* 2-Polyprenyl-6-methoxy-1,4-benzoquinone <=> 2-Polyprenyl-3-methyl-6-methoxy-1,4-benzoquinone. 2-Polyprenyl-6-methoxy-1,4-benzoquinone + S-Adenosyl-L-methionine <=> 2-Polyprenyl-3-methyl-6-methoxy-1,4-benzoquinone + S-Adenosyl-L-homocysteine (R08774). Catalysed by demethylmenaquinone methyltransferase / 2-methoxy-6-polyprenyl-1,4-benzoquinol methylase: ubiE.
* D-Glyceraldehyde 3-phosphate <=> Glycerone phosphate (R01015, EC 5.3.1.1). Catalysed by triosephosphate isomerase (TIM): G3M78_12020.
* D-Glyceraldehyde 3-phosphate <=> 3-Phospho-D-glyceroyl phosphate. D-Glyceraldehyde 3-phosphate + Orthophosphate + NAD+ <=> 3-Phospho-D-glyceroyl phosphate + NADH + H+ (R01061, EC 1.2.1.12). Catalysed by glyceraldehyde 3-phosphate dehydrogenase (phosphorylating): gap (G3M78_12025).
* D-Ribose 5-phosphate <=> D-Ribulose 5-phosphate (R01056, EC 5.3.1.6). Catalysed by ribose 5-phosphate isomerase B: rpiB (G3M78_11180).
* D-Fructose 6-phosphate <=> D-Fructose 1,6-bisphosphate. D-Fructose 1,6-bisphosphate + H2O <=> D-Fructose 6-phosphate + Orthophosphate (R00762, EC 3.1.3.11). Catalysed by fructose-1,6-bisphosphatase I: fbp (G3M78_10820).
* 2-Oxoadipate <=> Glutaryl-CoA. 2-Oxoadipate + CoA + NAD+ <=> Glutaryl-CoA + CO2 + NADH + H+ (R01933, EC 1.2.1.-). Catalysed by dihydrolipoyl dehydrogenase: lpdA, G3M78_11995.
* Indole <=> L-Tryptophan. L-Serine + Indole <=> L-Tryptophan + H2O (R00674, EC 4.2.1.20). Catalysed by tryptophan synthase beta chain: trpB.
* L-Arginine <=> Agmatine. L-Arginine <=> Agmatine + CO2 (R00566, EC 4.1.1.19). Catalysed by arginine decarboxylase: speA (G3M78_13180).
* Prephenate <=> 3-(4-Hydroxyphenyl)pyruvate. Prephenate + NAD+ <=> 3-(4-Hydroxyphenyl)pyruvate + CO2 + NADH + H+ (R01728, EC 1.3.1.12). Catalysed by cyclohexadieny/prephenate dehydrogenase: G3M78_03505.
* Isocitrate <=> Oxalosuccinate. Isocitrate + NADP+ <=> Oxalosuccinate + NADPH + H+ (R01899, EC 1.1.1.42). Catalysed by isocitrate dehydrogenase: G3M78_06010.
* Oxalosuccinate <=> 2-Oxoglutarate. Oxalosuccinate <=> 2-Oxoglutarate + CO2 (R00268, EC 1.1.1.42). Catalysed by isocitrate dehydrogenase: G3M78_06010.
* (S)-Malate <=> Fumarate. (S)-Malate <=> Fumarate + H2O (R01082, EC 4.2.1.2). Catalysed by fumarate hydratase, class II: fumC (G3M78_03585).
* D-Glucose 1-phosphate <=> alpha-D-Glucose 6-phosphate (R00959, EC 5.4.2.2). Catalysed by phosphomannomutase / phosphoglucomutase: G3M78_06170.
* D-Glucose 1-phosphate <=> D-Glucose 6-phosphate (R08639, EC 5.4.2.2). Catalysed by phosphomannomutase / phosphoglucomutase: G3M78_06170.
* D-Glucose 6-phosphate <=> D-Glucose. ATP + D-Glucose <=> ADP + D-Glucose 6-phosphate (R00299, EC 2.7.1.2). Catalysed by glucokinase: glk (G3M78_09315).
* 1D-myo-Inositol 3-phosphate <=> myo-Inositol. 1D-myo-Inositol 3-phosphate + H2O <=> myo-Inositol + Orthophosphate (R01187, EC 3.1.3.25). Catalysed by myo-inositol-1(or 4)-monophosphatase: G3M78_13185.
* Succinate <=> Succinyl-CoA. ATP + Succinate + CoA <=> ADP + Orthophosphate + Succinyl-CoA (R00405, EC 6.2.1.5). Catalysed by succinyl-CoA synthetase alpha subunit: sucD (G3M78_08880); succinyl-CoA synthetase beta subunit: sucC (G3M78_08885).
* Succinate <=> Fumarate. Quinone + Succinate <=> Hydroquinone + Fumarate (R02164, EC 1.3.5.1). Catalysed by succinate dehydrogenase flavoprotein subunit: sdhA (G3M78_15120); succinate dehydrogenase iron-sulfur subunit: sdhB (G3M78_08470), sdhB (G3M78_15125).
* L-Threonine <=> Glycine. L-Threonine <=> Glycine + Acetaldehyde (R00751, EC 4.1.2.48). Catalysed by threonine aldolase: ltaE (G3M78_08550).
* Fe-coproporphyrin III <=> Coproporphyrin III. Fe-coproporphyrin III + 2 H+ <=> Coproporphyrin III + Fe2+ (R11329, EC 4.99.1.9). Catalysed by protoporphyrin/coproporphyrin ferrochelatase: hemH.
* AMP <=> ADP. ATP + AMP <=> 2 ADP (R00127, EC 2.7.4.3). Catalysed by adenylate kinase: G3M78_02045.
* IMP <=> 1-(5'-Phosphoribosyl)-5-formamido-4-imidazolecarboxamide. IMP + H2O <=> 1-(5'-Phosphoribosyl)-5-formamido-4-imidazolecarboxamide (R01127, EC 3.5.4.10). Catalysed by phosphoribosylaminoimidazolecarboxamide formyltransferase / IMP cyclohydrolase: purH (G3M78_04830).
* IMP <=> Xanthosine 5'-phosphate. IMP + NAD+ + H2O <=> Xanthosine 5'-phosphate + NADH + H+ (R01130, EC 1.1.1.205). Catalysed by IMP dehydrogenase: guaB (G3M78_06040).
* Xanthosine 5'-phosphate <=> Xanthosine. Xanthosine 5'-phosphate + H2O <=> Xanthosine + Orthophosphate (R02719, EC 3.1.3.5). Catalysed by 5'/3'-nucleotidase: surE (G3M78_13695).
* L-Asparagine <=> L-Aspartate. ATP + L-Aspartate + L-Glutamine + H2O <=> AMP + Diphosphate + L-Asparagine + L-Glutamate (R00578, EC 6.3.5.4). Catalysed by asparagine synthase (glutamine-hydrolysing): asnB (G3M78_07870), asnB (G3M78_07880), asnB (G3M78_11070).
* Ethanol <=> Acetaldehyde. Ethanol + NADP+ <=> Acetaldehyde + NADPH + H+ (R00746, EC 1.1.1.2). Catalysed by alcohol dehydrogenase (NADP+): G3M78_05690.
* Ethanol <=> Acetaldehyde. Ethanol + NAD+ <=> Acetaldehyde + NADH + H+ (R00754, EC 1.1.1.1). Catalysed by alcohol dehydrogenase: G3M78_07620.
* L-Leucine <=> 4-Methyl-2-oxopentanoate. L-Leucine + 2-Oxoglutarate <=> 4-Methyl-2-oxopentanoate + L-Glutamate (R01090, EC 2.6.1.42). Catalysed by branched-chain amino acid aminotransferase: G3M78_11025.
* beta-D-Glucose <=> beta-D-Glucose 6-phosphate. ATP + beta-D-Glucose <=> ADP + beta-D-Glucose 6-phosphate (R01600, EC 2.7.1.2). Catalysed by glucokinase: glk.
* Apo-[acyl-carrier protein] <=> Acyl-carrier protein. CoA + Apo-[acyl-carrier protein] <=> Adenosine 3',5'-bisphosphate + Acyl-carrier protein (R01625, EC 2.7.8.7). Catalysed by holo-[acyl-carrier protein] synthase: acpS (G3M78_08640).
* alpha-D-Glucose <=> alpha-D-Glucose 6-phosphate. ATP + alpha-D-Glucose <=> ADP + alpha-D-Glucose 6-phosphate (R01786, EC 2.7.1.2). Catalysed by glucokinase: glk.
* 5-Phosphoribosylamine <=> 5'-Phosphoribosylglycinamide. ATP + 5-Phosphoribosylamine + Glycine <=> ADP + Orthophosphate + 5'-Phosphoribosylglycinamide (R04144, EC 6.3.4.13). Catalysed by phosphoribosylamine---glycine ligase: purD (G3M78_05120).
* 5'-Phosphoribosylglycinamide <=> 5'-Phosphoribosyl-N-formylglycinamide. 10-Formyltetrahydrofolate + 5'-Phosphoribosylglycinamide <=> Tetrahydrofolate + 5'-Phosphoribosyl-N-formylglycinamide (R04325, EC 2.1.2.2). Catalysed by phosphoribosylglycinamide formyltransferase 1: G3M78_13625.
* 5'-Phosphoribosyl-N-formylglycinamide <=> 2-(Formamido)-N1-(5'-phosphoribosyl)acetamidine. ATP + 5'-Phosphoribosyl-N-formylglycinamide + L-Glutamine + H2O <=> ADP + Orthophosphate + 2-(Formamido)-N1-(5'-phosphoribosyl)acetamidine + L-Glutamate (R04463, EC 6.3.5.3). Catalysed by phosphoribosylformylglycinamidine synthase subunit PurS: purS (G3M78_04905); phosphoribosylformylglycinamidine synthase subunit PurQ / glutaminase: purQ; phosphoribosylformylglycinamidine synthase subunit PurL: purL (G3M78_04915).
* 2-(Formamido)-N1-(5'-phosphoribosyl)acetamidine <=> Aminoimidazole ribotide. ATP + 2-(Formamido)-N1-(5'-phosphoribosyl)acetamidine <=> ADP + Orthophosphate + Aminoimidazole ribotide (R04208, EC 6.3.3.1). Catalysed by phosphoribosylformylglycinamidine cyclo-ligase: purM (G3M78_05110).
* 5-Carboxyamino-1-(5-phospho-D-ribosyl)imidazole <=> 1-(5-Phospho-D-ribosyl)-5-amino-4-imidazolecarboxylate (R07405, EC 5.4.99.18). Catalysed by 5-(carboxyamino)imidazole ribonucleotide mutase: purE (G3M78_08650).
* 1-(5'-Phosphoribosyl)-5-amino-4-imidazolecarboxamide <=> 1-(5'-Phosphoribosyl)-5-formamido-4-imidazolecarboxamide. 10-Formyltetrahydrofolate + 1-(5'-Phosphoribosyl)-5-amino-4-imidazolecarboxamide <=> Tetrahydrofolate + 1-(5'-Phosphoribosyl)-5-formamido-4-imidazolecarboxamide (R04560, EC 2.1.2.3). Catalysed by phosphoribosylaminoimidazolecarboxamide formyltransferase / IMP cyclohydrolase: purH.
* 2-Octaprenyl-6-methoxy-1,4-benzoquinone <=> 2-Octaprenyl-3-methyl-6-methoxy-1,4-benzoquinone. 2-Octaprenyl-6-methoxy-1,4-benzoquinone + S-Adenosyl-L-methionine <=> 2-Octaprenyl-3-methyl-6-methoxy-1,4-benzoquinone + S-Adenosyl-L-homocysteine (R04990). Catalysed by demethylmenaquinone methyltransferase / 2-methoxy-6-polyprenyl-1,4-benzoquinol methylase: ubiE.
* Diplopterol <=> Squalene. Squalene + H2O <=> Diplopterol (R07323, EC 4.2.1.129). Catalysed by squalene-hopene/tetraprenyl-beta-curcumene cyclase: shc (G3M78_00185).
* dTDP-6-deoxy-beta-L-talose <=> dTDP-L-rhamnose (R10279, EC 5.1.3.25). Catalysed by dTDP-L-rhamnose 4-epimerase: G3M78_08125.
* UDP-glucose <=> D-Glucose 1-phosphate. UTP + D-Glucose 1-phosphate <=> Diphosphate + UDP-glucose (R00289, EC 2.7.7.9). Catalysed by UTP--glucose-1-phosphate uridylyltransferase: G3M78_09830.
* Enzyme N6-(dihydrolipoyl)lysine + NAD+ <=> Enzyme N6-(lipoyl)lysine + NADH + H+ (R07618, EC 1.8.1.4). Catalysed by dihydrolipoyl dehydrogenase: lpdA, G3M78_11995.

Other genes on the map:
* G3M78_02840: pyruvate, phosphate dikinase [K01006; EC 2.7.9.1]
* glpE (G3M78_03715): thiosulfate sulfurtransferase [K02439; EC 2.8.1.1]
* plsX (G3M78_10845): phosphate acyltransferase [K03621; EC 2.3.1.274]

Modules complete in this genome:
* Lysine biosynthesis, DAP aminotransferase pathway, aspartate => lysine (M00527)
* Valine/isoleucine biosynthesis, pyruvate => valine / 2-oxobutanoate => isoleucine (M00019)
* Cysteine biosynthesis, serine => cysteine (M00021)
* Shikimate pathway, phosphoenolpyruvate + erythrose-4P => chorismate (M00022)
* Tryptophan biosynthesis, chorismate => tryptophan (M00023)
* Leucine biosynthesis, 2-oxoisovalerate => 2-oxoisocaproate (M00432)
* dTDP-L-Rha biosynthesis, Glc-1P => dTDP-L-Rha (M00793)
* Ornithine-ammonia cycle (M00978)

Related pathways:
* Glycolysis / Gluconeogenesis; Citrate cycle (TCA cycle); Pentose phosphate pathway; Ascorbate and aldarate metabolism; Ubiquinone and other terpenoid-quinone biosynthesis; Arginine biosynthesis; Purine metabolism; Alanine, aspartate and glutamate metabolism; Glycine, serine and threonine metabolism; Monobactam biosynthesis; Cysteine and methionine metabolism; Valine, leucine and isoleucine degradation; Valine, leucine and isoleucine biosynthesis; Lysine biosynthesis; Carbapenem biosynthesis; Histidine metabolism; Tryptophan metabolism; Phenylalanine, tyrosine and tryptophan biosynthesis; Novobiocin biosynthesis; Phenazine biosynthesis; Phosphonate and phosphinate metabolism; Cyanoamino acid metabolism; Starch and sucrose metabolism; Streptomycin biosynthesis; Polyketide sugar unit biosynthesis; Acarbose and validamycin biosynthesis; Glycerophospholipid metabolism; Glyoxylate and dicarboxylate metabolism; Butanoate metabolism; Riboflavin metabolism; Pantothenate and CoA biosynthesis; Porphyrin metabolism; Terpenoid backbone biosynthesis; Carotenoid biosynthesis; Sesquiterpenoid and triterpenoid biosynthesis; Biosynthesis of various antibiotics; Biosynthesis of various plant secondary metabolites
